SLIME reaction in Saccharomyces cerevisiae S288C (part 1 of 2)
Subsystem of The Consensus Genome-Scale Metabolic Model of Yeast (hongzhonglu/digital_cell_course), a genome-scale metabolic model of Saccharomyces cerevisiae S288C. It holds 188 reactions.

reaction | equation | compartment | EC | gene rule | PMID
inositol-P-ceramide B' (C24) [Golgi] SLIME rxn | inositol-P-ceramide B' (C24) [Golgi] => 0.910264 inositol-P-ceramide backbone [Golgi] + 0.284483 C18:0 chain [cytoplasm] + 0.368644 C24:0 chain [cytoplasm] | several | - | - | -
lipid chain pseudoreaction | 0.00808584 C16:0 chain + 0.0237302 C16:1 chain + 0.00226632 C18:0 chain + 0.00870664 C18:1 chain => lipid chain | cytoplasm | - | - | -
inositol-P-ceramide B' (C26) [Golgi] SLIME rxn | inositol-P-ceramide B' (C26) [Golgi] => 0.938317 inositol-P-ceramide backbone [Golgi] + 0.284483 C18:0 chain [cytoplasm] + 0.396698 C26:0 chain [cytoplasm] | several | - | - | -
inositol-P-ceramide C (C24) [Golgi] SLIME rxn | inositol-P-ceramide C (C24) [Golgi] => 0.926263 inositol-P-ceramide backbone [Golgi] + 0.284483 C18:0 chain [cytoplasm] + 0.368644 C24:0 chain [cytoplasm] | several | - | - | -
inositol-P-ceramide C (C26) [Golgi] SLIME rxn | inositol-P-ceramide C (C26) [Golgi] => 0.954317 inositol-P-ceramide backbone [Golgi] + 0.284483 C18:0 chain [cytoplasm] + 0.396698 C26:0 chain [cytoplasm] | several | - | - | -
inositol-P-ceramide A (C24) [Golgi] SLIME rxn | inositol-P-ceramide A (C24) [Golgi] => 0.894264 inositol-P-ceramide backbone [Golgi] + 0.284483 C18:0 chain [cytoplasm] + 0.368644 C24:0 chain [cytoplasm] | several | - | - | -
inositol-P-ceramide A (C26) [Golgi] SLIME rxn | inositol-P-ceramide A (C26) [Golgi] => 0.922318 inositol-P-ceramide backbone [Golgi] + 0.284483 C18:0 chain [cytoplasm] + 0.396698 C26:0 chain [cytoplasm] | several | - | - | -
inositol-P-ceramide B (C24) [Golgi] SLIME rxn | inositol-P-ceramide B (C24) [Golgi] => 0.910264 inositol-P-ceramide backbone [Golgi] + 0.284483 C18:0 chain [cytoplasm] + 0.368644 C24:0 chain [cytoplasm] | several | - | - | -
inositol-P-ceramide B (C26) [Golgi] SLIME rxn | inositol-P-ceramide B (C26) [Golgi] => 0.938317 inositol-P-ceramide backbone [Golgi] + 0.284483 C18:0 chain [cytoplasm] + 0.396698 C26:0 chain [cytoplasm] | several | - | - | -
inositol-P-ceramide D (C24) [Golgi] SLIME rxn | inositol-P-ceramide D (C24) [Golgi] => 0.942262 inositol-P-ceramide backbone [Golgi] + 0.284483 C18:0 chain [cytoplasm] + 0.368644 C24:0 chain [cytoplasm] | several | - | - | -
inositol-P-ceramide D (C26) [Golgi] SLIME rxn | inositol-P-ceramide D (C26) [Golgi] => 0.970316 inositol-P-ceramide backbone [Golgi] + 0.284483 C18:0 chain [cytoplasm] + 0.396698 C26:0 chain [cytoplasm] | several | - | - | -
inositol phosphomannosylinositol phosphoceramide A (C24) [Golgi] SLIME rxn | inositol phosphomannosylinositol phosphoceramide A (C24) [Golgi] => 1.29853 inositol phosphomannosylinositol phosphoceramide backbone [Golgi] + 0.284483 C18:0 chain [cytoplasm] + 0.368644 C24:0 chain [cytoplasm] | several | - | - | -
inositol phosphomannosylinositol phosphoceramide A (C26) [Golgi] SLIME rxn | inositol phosphomannosylinositol phosphoceramide A (C26) [Golgi] => 1.32658 inositol phosphomannosylinositol phosphoceramide backbone [Golgi] + 0.284483 C18:0 chain [cytoplasm] + 0.396698 C26:0 chain [cytoplasm] | several | - | - | -
inositol phosphomannosylinositol phosphoceramide B' (C24) [Golgi] SLIME rxn | inositol phosphomannosylinositol phosphoceramide B' (C24) [Golgi] => 1.31453 inositol phosphomannosylinositol phosphoceramide backbone [Golgi] + 0.284483 C18:0 chain [cytoplasm] + 0.368644 C24:0 chain [cytoplasm] | several | - | - | -
inositol phosphomannosylinositol phosphoceramide B' (C26) [Golgi] SLIME rxn | inositol phosphomannosylinositol phosphoceramide B' (C26) [Golgi] => 1.34258 inositol phosphomannosylinositol phosphoceramide backbone [Golgi] + 0.284483 C18:0 chain [cytoplasm] + 0.396698 C26:0 chain [cytoplasm] | several | - | - | -
inositol phosphomannosylinositol phosphoceramide B (C24) [Golgi] SLIME rxn | inositol phosphomannosylinositol phosphoceramide B (C24) [Golgi] => 1.31453 inositol phosphomannosylinositol phosphoceramide backbone [Golgi] + 0.284483 C18:0 chain [cytoplasm] + 0.368644 C24:0 chain [cytoplasm] | several | - | - | -
inositol phosphomannosylinositol phosphoceramide B (C26) [Golgi] SLIME rxn | inositol phosphomannosylinositol phosphoceramide B (C26) [Golgi] => 1.34258 inositol phosphomannosylinositol phosphoceramide backbone [Golgi] + 0.284483 C18:0 chain [cytoplasm] + 0.396698 C26:0 chain [cytoplasm] | several | - | - | -
inositol phosphomannosylinositol phosphoceramide C (C24) [Golgi] SLIME rxn | inositol phosphomannosylinositol phosphoceramide C (C24) [Golgi] => 1.33053 inositol phosphomannosylinositol phosphoceramide backbone [Golgi] + 0.284483 C18:0 chain [cytoplasm] + 0.368644 C24:0 chain [cytoplasm] | several | - | - | -
inositol phosphomannosylinositol phosphoceramide C (C26) [Golgi] SLIME rxn | inositol phosphomannosylinositol phosphoceramide C (C26) [Golgi] => 1.35858 inositol phosphomannosylinositol phosphoceramide backbone [Golgi] + 0.284483 C18:0 chain [cytoplasm] + 0.396698 C26:0 chain [cytoplasm] | several | - | - | -
inositol phosphomannosylinositol phosphoceramide D (C24) [Golgi] SLIME rxn | inositol phosphomannosylinositol phosphoceramide D (C24) [Golgi] => 1.34653 inositol phosphomannosylinositol phosphoceramide backbone [Golgi] + 0.284483 C18:0 chain [cytoplasm] + 0.368644 C24:0 chain [cytoplasm] | several | - | - | -
inositol phosphomannosylinositol phosphoceramide D (C26) [Golgi] SLIME rxn | inositol phosphomannosylinositol phosphoceramide D (C26) [Golgi] => 1.37458 inositol phosphomannosylinositol phosphoceramide backbone [Golgi] + 0.284483 C18:0 chain [cytoplasm] + 0.396698 C26:0 chain [cytoplasm] | several | - | - | -
mannosylinositol phosphorylceramide B' (C24) [Golgi] SLIME rxn | mannosylinositol phosphorylceramide B' (C24) [Golgi] => 1.07241 mannosylinositol phosphorylceramide backbone [Golgi] + 0.284483 C18:0 chain [cytoplasm] + 0.368644 C24:0 chain [cytoplasm] | several | - | - | -
mannosylinositol phosphorylceramide B' (C26) [Golgi] SLIME rxn | mannosylinositol phosphorylceramide B' (C26) [Golgi] => 1.10046 mannosylinositol phosphorylceramide backbone [Golgi] + 0.284483 C18:0 chain [cytoplasm] + 0.396698 C26:0 chain [cytoplasm] | several | - | - | -
mannosylinositol phosphorylceramide C (C24) [Golgi] SLIME rxn | mannosylinositol phosphorylceramide C (C24) [Golgi] => 1.08841 mannosylinositol phosphorylceramide backbone [Golgi] + 0.284483 C18:0 chain [cytoplasm] + 0.368644 C24:0 chain [cytoplasm] | several | - | - | -
mannosylinositol phosphorylceramide C (C26) [Golgi] SLIME rxn | mannosylinositol phosphorylceramide C (C26) [Golgi] => 1.11646 mannosylinositol phosphorylceramide backbone [Golgi] + 0.284483 C18:0 chain [cytoplasm] + 0.396698 C26:0 chain [cytoplasm] | several | - | - | -
mannosylinositol phosphorylceramide A (C24) [Golgi] SLIME rxn | mannosylinositol phosphorylceramide A (C24) [Golgi] => 1.05641 mannosylinositol phosphorylceramide backbone [Golgi] + 0.284483 C18:0 chain [cytoplasm] + 0.368644 C24:0 chain [cytoplasm] | several | - | - | -
mannosylinositol phosphorylceramide A (C26) [Golgi] SLIME rxn | mannosylinositol phosphorylceramide A (C26) [Golgi] => 1.08446 mannosylinositol phosphorylceramide backbone [Golgi] + 0.284483 C18:0 chain [cytoplasm] + 0.396698 C26:0 chain [cytoplasm] | several | - | - | -
mannosylinositol phosphorylceramide B (C24) [Golgi] SLIME rxn | mannosylinositol phosphorylceramide B (C24) [Golgi] => 1.07241 mannosylinositol phosphorylceramide backbone [Golgi] + 0.284483 C18:0 chain [cytoplasm] + 0.368644 C24:0 chain [cytoplasm] | several | - | - | -
mannosylinositol phosphorylceramide B (C26) [Golgi] SLIME rxn | mannosylinositol phosphorylceramide B (C26) [Golgi] => 1.10046 mannosylinositol phosphorylceramide backbone [Golgi] + 0.284483 C18:0 chain [cytoplasm] + 0.396698 C26:0 chain [cytoplasm] | several | - | - | -
mannosylinositol phosphorylceramide D (C24) [Golgi] SLIME rxn | mannosylinositol phosphorylceramide D (C24) [Golgi] => 1.1044 mannosylinositol phosphorylceramide backbone [Golgi] + 0.284483 C18:0 chain [cytoplasm] + 0.368644 C24:0 chain [cytoplasm] | several | - | - | -
mannosylinositol phosphorylceramide D (C26) [Golgi] SLIME rxn | mannosylinositol phosphorylceramide D (C26) [Golgi] => 1.13246 mannosylinositol phosphorylceramide backbone [Golgi] + 0.284483 C18:0 chain [cytoplasm] + 0.396698 C26:0 chain [cytoplasm] | several | - | - | -
1-phosphatidyl-1D-myo-inositol (1-16:0, 2-16:1) [cytoplasm] SLIME rxn | 1-phosphatidyl-1D-myo-inositol (1-16:0, 2-16:1) => 0.809028 1-phosphatidyl-1D-myo-inositol backbone + 0.256429 C16:0 chain + 0.254413 C16:1 chain | cytoplasm | - | - | -
lipid backbone pseudoreaction | 0.0069103 1-phosphatidyl-1D-myo-inositol backbone + 0.0265829 ergosterol + 0.0068058 ergosterol ester backbone + 0.0014801 fatty acid backbone + 0.0059508 phosphatidyl-L-serine backbone + 0.025783 phosphatidylcholine backbone + 0.0069293 phosphatidylethanolamine backbone + 0.0068571 triglyceride backbone => lipid backbone | cytoplasm | - | - | -
1-phosphatidyl-1D-myo-inositol (1-16:1, 2-16:1) [cytoplasm] SLIME rxn | 1-phosphatidyl-1D-myo-inositol (1-16:1, 2-16:1) => 0.807012 1-phosphatidyl-1D-myo-inositol backbone + 0.508826 C16:1 chain | cytoplasm | - | - | -
1-phosphatidyl-1D-myo-inositol (1-18:0, 2-16:1) [cytoplasm] SLIME rxn | 1-phosphatidyl-1D-myo-inositol (1-18:0, 2-16:1) => 0.837082 1-phosphatidyl-1D-myo-inositol backbone + 0.254413 C16:1 chain + 0.284483 C18:0 chain | cytoplasm | - | - | -
1-phosphatidyl-1D-myo-inositol (1-18:1, 2-16:1) [cytoplasm] SLIME rxn | 1-phosphatidyl-1D-myo-inositol (1-18:1, 2-16:1) => 0.835066 1-phosphatidyl-1D-myo-inositol backbone + 0.254413 C16:1 chain + 0.282467 C18:1 chain | cytoplasm | - | - | -
1-phosphatidyl-1D-myo-inositol (1-16:0, 2-18:1) [cytoplasm] SLIME rxn | 1-phosphatidyl-1D-myo-inositol (1-16:0, 2-18:1) => 0.837082 1-phosphatidyl-1D-myo-inositol backbone + 0.256429 C16:0 chain + 0.282467 C18:1 chain | cytoplasm | - | - | -
1-phosphatidyl-1D-myo-inositol (1-16:1, 2-18:1) [cytoplasm] SLIME rxn | 1-phosphatidyl-1D-myo-inositol (1-16:1, 2-18:1) => 0.835066 1-phosphatidyl-1D-myo-inositol backbone + 0.254413 C16:1 chain + 0.282467 C18:1 chain | cytoplasm | - | - | -
1-phosphatidyl-1D-myo-inositol (1-18:0, 2-18:1) [cytoplasm] SLIME rxn | 1-phosphatidyl-1D-myo-inositol (1-18:0, 2-18:1) => 0.865136 1-phosphatidyl-1D-myo-inositol backbone + 0.284483 C18:0 chain + 0.282467 C18:1 chain | cytoplasm | - | - | -
1-phosphatidyl-1D-myo-inositol (1-18:1, 2-18:1) [cytoplasm] SLIME rxn | 1-phosphatidyl-1D-myo-inositol (1-18:1, 2-18:1) => 0.86312 1-phosphatidyl-1D-myo-inositol backbone + 0.564934 C18:1 chain | cytoplasm | - | - | -
ergosteryl palmitoleate [endoplasmic reticulum membrane] SLIME rxn | ergosteryl palmitoleate [endoplasmic reticulum membrane] => 0.633054 ergosterol ester backbone [endoplasmic reticulum membrane] + 0.254413 C16:1 chain [cytoplasm] | several | - | - | -
ergosteryl oleate [endoplasmic reticulum membrane] SLIME rxn | ergosteryl oleate [endoplasmic reticulum membrane] => 0.661108 ergosterol ester backbone [endoplasmic reticulum membrane] + 0.282467 C18:1 chain [cytoplasm] | several | - | - | -
palmitate [cytoplasm] SLIME rxn | palmitate => 0.255421 fatty acid backbone + 0.256429 C16:0 chain | cytoplasm | - | - | -
palmitoleate [cytoplasm] SLIME rxn | palmitoleate => 0.253405 fatty acid backbone + 0.254413 C16:1 chain | cytoplasm | - | - | -
stearate [cytoplasm] SLIME rxn | stearate => 0.283475 fatty acid backbone + 0.284483 C18:0 chain | cytoplasm | - | - | -
oleate [cytoplasm] SLIME rxn | oleate => 0.281459 fatty acid backbone + 0.282467 C18:1 chain | cytoplasm | - | - | -
phosphatidyl-L-serine (1-16:0, 2-16:1) [endoplasmic reticulum membrane] SLIME rxn | phosphatidyl-L-serine (1-16:0, 2-16:1) [endoplasmic reticulum membrane] => 0.733964 phosphatidyl-L-serine backbone [endoplasmic reticulum membrane] + 0.256429 C16:0 chain [cytoplasm] + 0.254413 C16:1 chain [cytoplasm] | several | - | - | -
phosphatidyl-L-serine (1-16:1, 2-16:1) [endoplasmic reticulum membrane] SLIME rxn | phosphatidyl-L-serine (1-16:1, 2-16:1) [endoplasmic reticulum membrane] => 0.731948 phosphatidyl-L-serine backbone [endoplasmic reticulum membrane] + 0.508826 C16:1 chain [cytoplasm] | several | - | - | -
phosphatidyl-L-serine (1-18:0, 2-16:1) [endoplasmic reticulum membrane] SLIME rxn | phosphatidyl-L-serine (1-18:0, 2-16:1) [endoplasmic reticulum membrane] => 0.762018 phosphatidyl-L-serine backbone [endoplasmic reticulum membrane] + 0.254413 C16:1 chain [cytoplasm] + 0.284483 C18:0 chain [cytoplasm] | several | - | - | -
phosphatidyl-L-serine (1-18:1, 2-16:1) [endoplasmic reticulum membrane] SLIME rxn | phosphatidyl-L-serine (1-18:1, 2-16:1) [endoplasmic reticulum membrane] => 0.760002 phosphatidyl-L-serine backbone [endoplasmic reticulum membrane] + 0.254413 C16:1 chain [cytoplasm] + 0.282467 C18:1 chain [cytoplasm] | several | - | - | -
phosphatidyl-L-serine (1-16:0, 2-18:1) [endoplasmic reticulum membrane] SLIME rxn | phosphatidyl-L-serine (1-16:0, 2-18:1) [endoplasmic reticulum membrane] => 0.762018 phosphatidyl-L-serine backbone [endoplasmic reticulum membrane] + 0.256429 C16:0 chain [cytoplasm] + 0.282467 C18:1 chain [cytoplasm] | several | - | - | -
phosphatidyl-L-serine (1-16:1, 2-18:1) [endoplasmic reticulum membrane] SLIME rxn | phosphatidyl-L-serine (1-16:1, 2-18:1) [endoplasmic reticulum membrane] => 0.760002 phosphatidyl-L-serine backbone [endoplasmic reticulum membrane] + 0.254413 C16:1 chain [cytoplasm] + 0.282467 C18:1 chain [cytoplasm] | several | - | - | -
phosphatidyl-L-serine (1-18:0, 2-18:1) [endoplasmic reticulum membrane] SLIME rxn | phosphatidyl-L-serine (1-18:0, 2-18:1) [endoplasmic reticulum membrane] => 0.790072 phosphatidyl-L-serine backbone [endoplasmic reticulum membrane] + 0.284483 C18:0 chain [cytoplasm] + 0.282467 C18:1 chain [cytoplasm] | several | - | - | -
phosphatidyl-L-serine (1-18:1, 2-18:1) [endoplasmic reticulum membrane] SLIME rxn | phosphatidyl-L-serine (1-18:1, 2-18:1) [endoplasmic reticulum membrane] => 0.788056 phosphatidyl-L-serine backbone [endoplasmic reticulum membrane] + 0.564934 C18:1 chain [cytoplasm] | several | - | - | -
phosphatidylcholine (1-16:0, 2-16:1) [endoplasmic reticulum membrane] SLIME rxn | phosphatidylcholine (1-16:0, 2-16:1) [endoplasmic reticulum membrane] => 0.732035 phosphatidylcholine backbone [endoplasmic reticulum membrane] + 0.256429 C16:0 chain [cytoplasm] + 0.254413 C16:1 chain [cytoplasm] | several | - | - | -
phosphatidylcholine (1-16:1, 2-16:1) [endoplasmic reticulum membrane] SLIME rxn | phosphatidylcholine (1-16:1, 2-16:1) [endoplasmic reticulum membrane] => 0.730019 phosphatidylcholine backbone [endoplasmic reticulum membrane] + 0.508826 C16:1 chain [cytoplasm] | several | - | - | -
phosphatidylcholine (1-18:0, 2-16:1) [endoplasmic reticulum membrane] SLIME rxn | phosphatidylcholine (1-18:0, 2-16:1) [endoplasmic reticulum membrane] => 0.744089 phosphatidylcholine backbone [endoplasmic reticulum membrane] + 0.254413 C16:1 chain [cytoplasm] + 0.284483 C18:0 chain [cytoplasm] | several | - | - | -
phosphatidylcholine (1-18:1, 2-16:1) [endoplasmic reticulum membrane] SLIME rxn | phosphatidylcholine (1-18:1, 2-16:1) [endoplasmic reticulum membrane] => 0.742074 phosphatidylcholine backbone [endoplasmic reticulum membrane] + 0.254413 C16:1 chain [cytoplasm] + 0.282467 C18:1 chain [cytoplasm] | several | - | - | -
phosphatidylcholine (1-16:0, 2-18:1) [endoplasmic reticulum membrane] SLIME rxn | phosphatidylcholine (1-16:0, 2-18:1) [endoplasmic reticulum membrane] => 0.760089 phosphatidylcholine backbone [endoplasmic reticulum membrane] + 0.256429 C16:0 chain [cytoplasm] + 0.282467 C18:1 chain [cytoplasm] | several | - | - | -
phosphatidylcholine (1-16:1, 2-18:1) [endoplasmic reticulum membrane] SLIME rxn | phosphatidylcholine (1-16:1, 2-18:1) [endoplasmic reticulum membrane] => 0.758073 phosphatidylcholine backbone [endoplasmic reticulum membrane] + 0.254413 C16:1 chain [cytoplasm] + 0.282467 C18:1 chain [cytoplasm] | several | - | - | -
phosphatidylcholine (1-18:0, 2-18:1) [endoplasmic reticulum membrane] SLIME rxn | phosphatidylcholine (1-18:0, 2-18:1) [endoplasmic reticulum membrane] => 0.772143 phosphatidylcholine backbone [endoplasmic reticulum membrane] + 0.284483 C18:0 chain [cytoplasm] + 0.282467 C18:1 chain [cytoplasm] | several | - | - | -
phosphatidylcholine (1-18:1, 2-18:1) [endoplasmic reticulum membrane] SLIME rxn | phosphatidylcholine (1-18:1, 2-18:1) [endoplasmic reticulum membrane] => 0.770127 phosphatidylcholine backbone [endoplasmic reticulum membrane] + 0.564934 C18:1 chain [cytoplasm] | several | - | - | -
phosphatidylethanolamine (1-16:0, 2-16:1) [endoplasmic reticulum membrane] SLIME rxn | phosphatidylethanolamine (1-16:0, 2-16:1) [endoplasmic reticulum membrane] => 0.689954 phosphatidylethanolamine backbone [endoplasmic reticulum membrane] + 0.256429 C16:0 chain [cytoplasm] + 0.254413 C16:1 chain [cytoplasm] | several | - | - | -
phosphatidylethanolamine (1-16:1, 2-16:1) [endoplasmic reticulum membrane] SLIME rxn | phosphatidylethanolamine (1-16:1, 2-16:1) [endoplasmic reticulum membrane] => 0.687939 phosphatidylethanolamine backbone [endoplasmic reticulum membrane] + 0.508826 C16:1 chain [cytoplasm] | several | - | - | -
phosphatidylethanolamine (1-18:0, 2-16:1) [endoplasmic reticulum membrane] SLIME rxn | phosphatidylethanolamine (1-18:0, 2-16:1) [endoplasmic reticulum membrane] => 0.718008 phosphatidylethanolamine backbone [endoplasmic reticulum membrane] + 0.254413 C16:1 chain [cytoplasm] + 0.284483 C18:0 chain [cytoplasm] | several | - | - | -
phosphatidylethanolamine (1-18:1, 2-16:1) [endoplasmic reticulum membrane] SLIME rxn | phosphatidylethanolamine (1-18:1, 2-16:1) [endoplasmic reticulum membrane] => 0.715992 phosphatidylethanolamine backbone [endoplasmic reticulum membrane] + 0.254413 C16:1 chain [cytoplasm] + 0.282467 C18:1 chain [cytoplasm] | several | - | - | -
phosphatidylethanolamine (1-16:0, 2-18:1) [endoplasmic reticulum membrane] SLIME rxn | phosphatidylethanolamine (1-16:0, 2-18:1) [endoplasmic reticulum membrane] => 0.718008 phosphatidylethanolamine backbone [endoplasmic reticulum membrane] + 0.256429 C16:0 chain [cytoplasm] + 0.282467 C18:1 chain [cytoplasm] | several | - | - | -
phosphatidylethanolamine (1-16:1, 2-18:1) [endoplasmic reticulum membrane] SLIME rxn | phosphatidylethanolamine (1-16:1, 2-18:1) [endoplasmic reticulum membrane] => 0.715992 phosphatidylethanolamine backbone [endoplasmic reticulum membrane] + 0.254413 C16:1 chain [cytoplasm] + 0.282467 C18:1 chain [cytoplasm] | several | - | - | -
phosphatidylethanolamine (1-18:0, 2-18:1) [endoplasmic reticulum membrane] SLIME rxn | phosphatidylethanolamine (1-18:0, 2-18:1) [endoplasmic reticulum membrane] => 0.746062 phosphatidylethanolamine backbone [endoplasmic reticulum membrane] + 0.284483 C18:0 chain [cytoplasm] + 0.282467 C18:1 chain [cytoplasm] | several | - | - | -
phosphatidylethanolamine (1-18:1, 2-18:1) [endoplasmic reticulum membrane] SLIME rxn | phosphatidylethanolamine (1-18:1, 2-18:1) [endoplasmic reticulum membrane] => 0.744046 phosphatidylethanolamine backbone [endoplasmic reticulum membrane] + 0.564934 C18:1 chain [cytoplasm] | several | - | - | -
triglyceride (1-16:0, 2-16:1, 3-16:0) [endoplasmic reticulum membrane] SLIME rxn | triglyceride (1-16:0, 2-16:1, 3-16:0) [endoplasmic reticulum membrane] => 0.80532 triglyceride backbone [endoplasmic reticulum membrane] + 0.512858 C16:0 chain [cytoplasm] + 0.254413 C16:1 chain [cytoplasm] | several | - | - | -
triglyceride (1-16:0, 2-18:1, 3-16:0) [endoplasmic reticulum membrane] SLIME rxn | triglyceride (1-16:0, 2-18:1, 3-16:0) [endoplasmic reticulum membrane] => 0.833373 triglyceride backbone [endoplasmic reticulum membrane] + 0.512858 C16:0 chain [cytoplasm] + 0.282467 C18:1 chain [cytoplasm] | several | - | - | -
triglyceride (1-16:1, 2-16:1, 3-16:0) [endoplasmic reticulum membrane] SLIME rxn | triglyceride (1-16:1, 2-16:1, 3-16:0) [endoplasmic reticulum membrane] => 0.803304 triglyceride backbone [endoplasmic reticulum membrane] + 0.256429 C16:0 chain [cytoplasm] + 0.508826 C16:1 chain [cytoplasm] | several | - | - | -
triglyceride (1-16:1, 2-18:1, 3-16:0) [endoplasmic reticulum membrane] SLIME rxn | triglyceride (1-16:1, 2-18:1, 3-16:0) [endoplasmic reticulum membrane] => 0.831358 triglyceride backbone [endoplasmic reticulum membrane] + 0.256429 C16:0 chain [cytoplasm] + 0.254413 C16:1 chain [cytoplasm] + 0.282467 C18:1 chain [cytoplasm] | several | - | - | -
triglyceride (1-18:0, 2-16:1, 3-16:0) [endoplasmic reticulum membrane] SLIME rxn | triglyceride (1-18:0, 2-16:1, 3-16:0) [endoplasmic reticulum membrane] => 0.833373 triglyceride backbone [endoplasmic reticulum membrane] + 0.256429 C16:0 chain [cytoplasm] + 0.254413 C16:1 chain [cytoplasm] + 0.284483 C18:0 chain [cytoplasm] | several | - | - | -
triglyceride (1-18:0, 2-18:1, 3-16:0) [endoplasmic reticulum membrane] SLIME rxn | triglyceride (1-18:0, 2-18:1, 3-16:0) [endoplasmic reticulum membrane] => 0.861427 triglyceride backbone [endoplasmic reticulum membrane] + 0.256429 C16:0 chain [cytoplasm] + 0.284483 C18:0 chain [cytoplasm] + 0.282467 C18:1 chain [cytoplasm] | several | - | - | -
triglyceride (1-18:1, 2-16:1, 3-16:0) [endoplasmic reticulum membrane] SLIME rxn | triglyceride (1-18:1, 2-16:1, 3-16:0) [endoplasmic reticulum membrane] => 0.831358 triglyceride backbone [endoplasmic reticulum membrane] + 0.256429 C16:0 chain [cytoplasm] + 0.254413 C16:1 chain [cytoplasm] + 0.282467 C18:1 chain [cytoplasm] | several | - | - | -
triglyceride (1-18:1, 2-18:1, 3-16:0) [endoplasmic reticulum membrane] SLIME rxn | triglyceride (1-18:1, 2-18:1, 3-16:0) [endoplasmic reticulum membrane] => 0.859411 triglyceride backbone [endoplasmic reticulum membrane] + 0.256429 C16:0 chain [cytoplasm] + 0.564934 C18:1 chain [cytoplasm] | several | - | - | -
triglyceride (1-16:0, 2-16:1, 3-16:1) [endoplasmic reticulum membrane] SLIME rxn | triglyceride (1-16:0, 2-16:1, 3-16:1) [endoplasmic reticulum membrane] => 0.803304 triglyceride backbone [endoplasmic reticulum membrane] + 0.256429 C16:0 chain [cytoplasm] + 0.508826 C16:1 chain [cytoplasm] | several | - | - | -
triglyceride (1-16:0, 2-18:1, 3-16:1) [endoplasmic reticulum membrane] SLIME rxn | triglyceride (1-16:0, 2-18:1, 3-16:1) [endoplasmic reticulum membrane] => 0.831358 triglyceride backbone [endoplasmic reticulum membrane] + 0.256429 C16:0 chain [cytoplasm] + 0.254413 C16:1 chain [cytoplasm] + 0.282467 C18:1 chain [cytoplasm] | several | - | - | -
triglyceride (1-16:1, 2-16:1, 3-16:1) [endoplasmic reticulum membrane] SLIME rxn | triglyceride (1-16:1, 2-16:1, 3-16:1) [endoplasmic reticulum membrane] => 0.801288 triglyceride backbone [endoplasmic reticulum membrane] + 0.763239 C16:1 chain [cytoplasm] | several | - | - | -
triglyceride (1-16:1, 2-18:1, 3-16:1) [endoplasmic reticulum membrane] SLIME rxn | triglyceride (1-16:1, 2-18:1, 3-16:1) [endoplasmic reticulum membrane] => 0.829342 triglyceride backbone [endoplasmic reticulum membrane] + 0.508826 C16:1 chain [cytoplasm] + 0.282467 C18:1 chain [cytoplasm] | several | - | - | -
triglyceride (1-18:0, 2-16:1, 3-16:1) [endoplasmic reticulum membrane] SLIME rxn | triglyceride (1-18:0, 2-16:1, 3-16:1) [endoplasmic reticulum membrane] => 0.831358 triglyceride backbone [endoplasmic reticulum membrane] + 0.508826 C16:1 chain [cytoplasm] + 0.284483 C18:0 chain [cytoplasm] | several | - | - | -
triglyceride (1-18:0, 2-18:1, 3-16:1) [endoplasmic reticulum membrane] SLIME rxn | triglyceride (1-18:0, 2-18:1, 3-16:1) [endoplasmic reticulum membrane] => 0.859411 triglyceride backbone [endoplasmic reticulum membrane] + 0.254413 C16:1 chain [cytoplasm] + 0.284483 C18:0 chain [cytoplasm] + 0.282467 C18:1 chain [cytoplasm] | several | - | - | -
triglyceride (1-18:1, 2-16:1, 3-16:1) [endoplasmic reticulum membrane] SLIME rxn | triglyceride (1-18:1, 2-16:1, 3-16:1) [endoplasmic reticulum membrane] => 0.829342 triglyceride backbone [endoplasmic reticulum membrane] + 0.508826 C16:1 chain [cytoplasm] + 0.282467 C18:1 chain [cytoplasm] | several | - | - | -
triglyceride (1-18:1, 2-18:1, 3-16:1) [endoplasmic reticulum membrane] SLIME rxn | triglyceride (1-18:1, 2-18:1, 3-16:1) [endoplasmic reticulum membrane] => 0.857395 triglyceride backbone [endoplasmic reticulum membrane] + 0.254413 C16:1 chain [cytoplasm] + 0.564934 C18:1 chain [cytoplasm] | several | - | - | -
triglyceride (1-16:0, 2-16:1, 3-18:0) [endoplasmic reticulum membrane] SLIME rxn | triglyceride (1-16:0, 2-16:1, 3-18:0) [endoplasmic reticulum membrane] => 0.833373 triglyceride backbone [endoplasmic reticulum membrane] + 0.256429 C16:0 chain [cytoplasm] + 0.254413 C16:1 chain [cytoplasm] + 0.284483 C18:0 chain [cytoplasm] | several | - | - | -
triglyceride (1-16:0, 2-18:1, 3-18:0) [endoplasmic reticulum membrane] SLIME rxn | triglyceride (1-16:0, 2-18:1, 3-18:0) [endoplasmic reticulum membrane] => 0.861427 triglyceride backbone [endoplasmic reticulum membrane] + 0.256429 C16:0 chain [cytoplasm] + 0.284483 C18:0 chain [cytoplasm] + 0.282467 C18:1 chain [cytoplasm] | several | - | - | -
triglyceride (1-16:1, 2-16:1, 3-18:0) [endoplasmic reticulum membrane] SLIME rxn | triglyceride (1-16:1, 2-16:1, 3-18:0) [endoplasmic reticulum membrane] => 0.831358 triglyceride backbone [endoplasmic reticulum membrane] + 0.508826 C16:1 chain [cytoplasm] + 0.284483 C18:0 chain [cytoplasm] | several | - | - | -
triglyceride (1-16:1, 2-18:1, 3-18:0) [endoplasmic reticulum membrane] SLIME rxn | triglyceride (1-16:1, 2-18:1, 3-18:0) [endoplasmic reticulum membrane] => 0.859411 triglyceride backbone [endoplasmic reticulum membrane] + 0.254413 C16:1 chain [cytoplasm] + 0.284483 C18:0 chain [cytoplasm] + 0.282467 C18:1 chain [cytoplasm] | several | - | - | -
triglyceride (1-18:0, 2-16:1, 3-18:0) [endoplasmic reticulum membrane] SLIME rxn | triglyceride (1-18:0, 2-16:1, 3-18:0) [endoplasmic reticulum membrane] => 0.861427 triglyceride backbone [endoplasmic reticulum membrane] + 0.254413 C16:1 chain [cytoplasm] + 0.568965 C18:0 chain [cytoplasm] | several | - | - | -
triglyceride (1-18:0, 2-18:1, 3-18:0) [endoplasmic reticulum membrane] SLIME rxn | triglyceride (1-18:0, 2-18:1, 3-18:0) [endoplasmic reticulum membrane] => 0.889481 triglyceride backbone [endoplasmic reticulum membrane] + 0.568965 C18:0 chain [cytoplasm] + 0.282467 C18:1 chain [cytoplasm] | several | - | - | -
triglyceride (1-18:1, 2-16:1, 3-18:0) [endoplasmic reticulum membrane] SLIME rxn | triglyceride (1-18:1, 2-16:1, 3-18:0) [endoplasmic reticulum membrane] => 0.859411 triglyceride backbone [endoplasmic reticulum membrane] + 0.254413 C16:1 chain [cytoplasm] + 0.284483 C18:0 chain [cytoplasm] + 0.282467 C18:1 chain [cytoplasm] | several | - | - | -
triglyceride (1-18:1, 2-18:1, 3-18:0) [endoplasmic reticulum membrane] SLIME rxn | triglyceride (1-18:1, 2-18:1, 3-18:0) [endoplasmic reticulum membrane] => 0.887465 triglyceride backbone [endoplasmic reticulum membrane] + 0.284483 C18:0 chain [cytoplasm] + 0.564934 C18:1 chain [cytoplasm] | several | - | - | -
triglyceride (1-16:0, 2-16:1, 3-18:1) [endoplasmic reticulum membrane] SLIME rxn | triglyceride (1-16:0, 2-16:1, 3-18:1) [endoplasmic reticulum membrane] => 0.831358 triglyceride backbone [endoplasmic reticulum membrane] + 0.256429 C16:0 chain [cytoplasm] + 0.254413 C16:1 chain [cytoplasm] + 0.282467 C18:1 chain [cytoplasm] | several | - | - | -
triglyceride (1-16:0, 2-18:1, 3-18:1) [endoplasmic reticulum membrane] SLIME rxn | triglyceride (1-16:0, 2-18:1, 3-18:1) [endoplasmic reticulum membrane] => 0.859411 triglyceride backbone [endoplasmic reticulum membrane] + 0.256429 C16:0 chain [cytoplasm] + 0.564934 C18:1 chain [cytoplasm] | several | - | - | -